Glutathione metabolism in Staphylococcus aureus M0994
Subsystem of AGORA2 Staphylococcus aureus M0994, a genome-scale metabolic model of Staphylococcus aureus M0994, version 2.01. It holds 6 reactions and 4 genes.

1. (5-Glutamyl)-peptide:amino-acid 5-glutamyltransferase, EC 2.3.2.2
   L-3-Cyanoalanine + L-glutamate + H+ <=> gamma-Glutamyl-beta-cyanoalanine + H2O  (cytosol)
   Genes: WUQ_RS16175

2. (5-Glutamyl)-peptide:amino-acid 5-glutamyltransferase, EC 2.3.2.2
   L-3-Cyanoalanine + L-glutamate + 2 H+ => gamma-Glutamyl-3-aminopropiononitrile + CO2 + H2O  (cytosol)
   Genes: WUQ_RS16175

3. Alanyl Aminopeptidase (Cys-Gly), EC 3.4.11.1, 3.4.11.2, 3.4.11.23, 3.4.13.-, 3.4.13.18
   L-cysteinylglycine + H2O => L-cysteine + Glycine  (cytosol)
   Genes: WUQ_RS11265 or WUQ_RS06110 or WUQ_RS09320

4. Gamma-Glutamylcysteine Synthetase, EC 6.3.2.2
   ATP + L-cysteine + L-glutamate => ADP + gamma-L-Glutamyl-L-cysteine + H+ + phosphate  (cytosol)

5. Glutathione Synthetase, EC 6.3.2.3
   ATP + gamma-L-Glutamyl-L-cysteine + Glycine => ADP + Reduced glutathione + H+ + phosphate  (cytosol)

6. Gamma-glutamyltransferase, EC 2.3.2.2
   L-cysteinylglycine + L-glutamate => Reduced glutathione + H2O  (cytosol)
   Genes: WUQ_RS16175